# Folate transport and metabolism - Clostridium botulinum A Hall
KEGG pathway cbh04981
Organism: Clostridium botulinum A Hall (Prokaryotes > Bacteria > Clostridia > Clostridium)
The steps and any description are KEGG's general ones. This genome's genes are matched to them by orthology.
Only part of this genome's gene assignments is listed here.
Class: Organismal Systems > Digestive system

## Genes
- CLC_1650: putative 5-methyltetrahydrofolate--homocysteine methyltransferase [K00548; EC 2.1.1.13]
- thyA (CLC_0824): thymidylate synthase [K00560; EC 2.1.1.45]
- glyA (CLC_2467): glycine hydroxymethyltransferase [K00600; EC 2.1.2.1]
- CLC_2479: 5-formyltetrahydrofolate cyclo-ligase family protein [K01934; EC 6.3.3.2]
